# Metabolic pathways - Paenibacillus sp. URB8-2 (part 5 of 6)
KEGG pathway paub01100
Organism: Paenibacillus sp. URB8-2 (Prokaryotes > Bacteria > Bacilli > Paenibacillus)
The steps and any description are KEGG's general ones. This genome's genes are matched to them by orthology.
Only part of this genome's gene assignments is listed here.

Further reactions
  Guanosine 3'-diphosphate 5'-triphosphate <=> Guanosine 3',5'-bis(diphosphate). Guanosine 3'-diphosphate 5'-triphosphate + H2O <=> Guanosine 3',5'-bis(diphosphate) + Orthophosphate (R03409, EC 3.6.1.11, 3.6.1.40). Catalysed by exopolyphosphatase / guanosine-5'-triphosphate,3'-diphosphate pyrophosphatase: PUR_29090.
  Guanosine 3',5'-bis(diphosphate) <=> GDP. Guanosine 3',5'-bis(diphosphate) + H2O <=> GDP + Diphosphate (R00336, EC 3.1.7.2). Catalysed by GTP diphosphokinase / guanosine-3',5'-bis(diphosphate) 3'-diphosphatase: relA.
  GDP <=> GTP. GTP + Pyruvate <=> GDP + Phosphoenolpyruvate (R00430, EC 2.7.1.40). Catalysed by pyruvate kinase: pyk_1, pyk_2.
  Guanine <=> GMP. GMP + Diphosphate <=> Guanine + 5-Phospho-alpha-D-ribose 1-diphosphate (R01229, EC 2.4.2.22, 2.4.2.8). Catalysed by hypoxanthine phosphoribosyltransferase: PUR_00560; xanthine phosphoribosyltransferase: xpt_1 (PUR_04610), xpt_2 (PUR_21630), xpt_3 (PUR_49850).
  Xanthine <=> Xanthosine 5'-phosphate. Xanthosine 5'-phosphate + Diphosphate <=> Xanthine + 5-Phospho-alpha-D-ribose 1-diphosphate (R02142, EC 2.4.2.22, 2.4.2.8). Catalysed by hypoxanthine phosphoribosyltransferase: PUR_00560; xanthine phosphoribosyltransferase: xpt_1, xpt_2, xpt_3.
  Xanthosine 5'-phosphate <=> Xanthosine. Xanthosine 5'-phosphate + H2O <=> Xanthosine + Orthophosphate (R02719, EC 3.1.3.5). Catalysed by 2',3'-cyclic-nucleotide 2'-phosphodiesterase / 3'-nucleotidase / 5'-nucleotidase: yfkN.
  Xanthosine <=> Xanthine. Xanthosine + Orthophosphate <=> Xanthine + alpha-D-Ribose 1-phosphate (R02297, EC 2.4.2.1). Catalysed by purine-nucleoside phosphorylase: deoD_1, deoD_2; purine/pyrimidine-nucleoside phosphorylase: PUR_12850.
  dGTP <=> dGMP. dGTP + H2O <=> dGMP + Diphosphate (R01855, EC 3.6.1.-). Catalysed by XTP/dITP diphosphohydrolase: PUR_40140.
  dGTP <=> Deoxyguanosine. dGTP + H2O <=> Deoxyguanosine + Triphosphate (R01856, EC 3.1.5.1). Catalysed by dGTPase: PUR_10550.
  Deoxyguanosine <=> dGMP. dGMP + H2O <=> Deoxyguanosine + Orthophosphate (R01968, EC 3.1.3.5). Catalysed by 2',3'-cyclic-nucleotide 2'-phosphodiesterase / 3'-nucleotidase / 5'-nucleotidase: yfkN.
  Deoxyguanosine <=> Guanine. Deoxyguanosine + Orthophosphate <=> Guanine + 2-Deoxy-D-ribose 1-phosphate (R01969, EC 2.4.2.1). Catalysed by purine-nucleoside phosphorylase: deoD_1, deoD_2.
  GTP <=> dGTP. GTP + Formate <=> dGTP + CO2 + H2O (R11633, EC 1.1.98.6). Catalysed by ribonucleoside-triphosphate reductase (formate): nrdD (PUR_04230).
  Dihydrofolate <=> Folate. Dihydrofolate + NAD+ <=> Folate + NADH + H+ (R02235, EC 1.5.1.3). Catalysed by dihydrofolate reductase: PUR_29290.
  Folate <=> Tetrahydrofolate. Tetrahydrofolate + 2 NAD+ <=> Folate + 2 NADH + 2 H+ (R00937, EC 1.5.1.3). Catalysed by dihydrofolate reductase: PUR_29290.
  Tetrahydrofolate <=> 10-Formyltetrahydrofolate. 10-Formyltetrahydrofolate + H2O <=> Formate + Tetrahydrofolate (R00944, EC 3.5.1.10). Catalysed by formyltetrahydrofolate deformylase: purU (PUR_12710).
  Folinic acid <=> 5,10-Methenyltetrahydrofolate. ATP + Folinic acid + H+ <=> ADP + Orthophosphate + 5,10-Methenyltetrahydrofolate (R02301, EC 6.3.3.2). Catalysed by 5-formyltetrahydrofolate cyclo-ligase: PUR_10860.
  Tetrahydrofolate <=> 10-Formyltetrahydrofolate. L-Methionyl-tRNA + 10-Formyltetrahydrofolate <=> Tetrahydrofolate + N-Formylmethionyl-tRNA (R03940, EC 2.1.2.9). Catalysed by methionyl-tRNA formyltransferase: fmt (PUR_24050).
  Tetrahydrofolate <=> 5,10-Methenyltetrahydrofolate. 5'-Phosphoribosylglycinamide + 5,10-Methenyltetrahydrofolate + H2O <=> 5'-Phosphoribosyl-N-formylglycinamide + Tetrahydrofolate (R04326, EC 2.1.2.2). Catalysed by phosphoribosylglycinamide formyltransferase 1: purN.
  Folate <=> Tetrahydrofolate. Tetrahydrofolate + 2 NADP+ <=> Folate + 2 NADPH + 2 H+ (R00940, EC 1.5.1.3). Catalysed by dihydrofolate reductase: PUR_29290.
  Dihydrofolate <=> Folate. Dihydrofolate + NADP+ <=> Folate + NADPH + H+ (R02236, EC 1.5.1.3). Catalysed by dihydrofolate reductase: PUR_29290.
  Thiosulfate <=> Sulfite. Thiosulfate + Cyanide ion <=> Sulfite + Thiocyanate (R01931, EC 2.8.1.1). Catalysed by thiosulfate/3-mercaptopyruvate sulfurtransferase: PUR_25740.
  Adenylyl sulfate <=> P1,P4-Bis(5'-adenosyl)tetraphosphate. Adenylyl sulfate + ATP <=> Sulfate + P1,P4-Bis(5'-adenosyl)tetraphosphate (R01618, EC 2.7.7.53). Catalysed by ATP adenylyltransferase: PUR_21850.
  Adenosine <=> Adenine. Adenosine + Orthophosphate <=> Adenine + alpha-D-Ribose 1-phosphate (R01561, EC 2.4.2.1). Catalysed by purine-nucleoside phosphorylase: deoD_1, deoD_2; purine-nucleoside/S-methyl-5'-thioadenosine phosphorylase / adenosine deaminase: PUR_36530; purine/pyrimidine-nucleoside phosphorylase: PUR_12850.
  AMP <=> Adenine. AMP + Diphosphate <=> Adenine + 5-Phospho-alpha-D-ribose 1-diphosphate (R00190, EC 2.4.2.7). Catalysed by adenine phosphoribosyltransferase: PUR_38940.
  P1,P4-Bis(5'-adenosyl)tetraphosphate <=> ADP. ADP + ATP <=> Orthophosphate + P1,P4-Bis(5'-adenosyl)tetraphosphate (R00126, EC 2.7.7.53). Catalysed by ATP adenylyltransferase: PUR_21850.
  dATP <=> dADP. dATP + Pyruvate <=> dADP + Phosphoenolpyruvate (R01138, EC 2.7.1.40). Catalysed by pyruvate kinase: pyk_1, pyk_2.
  dADP <=> dAMP. ATP + dAMP <=> ADP + dADP (R01547, EC 2.7.4.3). Catalysed by adenylate kinase: adk.
  dAMP <=> Deoxyadenosine. dAMP + H2O <=> Deoxyadenosine + Orthophosphate (R02088, EC 3.1.3.5). Catalysed by 2',3'-cyclic-nucleotide 2'-phosphodiesterase / 3'-nucleotidase / 5'-nucleotidase: yfkN.
  Deoxyadenosine <=> Adenine. Deoxyadenosine + Orthophosphate <=> Adenine + 2-Deoxy-D-ribose 1-phosphate (R02557, EC 2.4.2.1). Catalysed by purine-nucleoside phosphorylase: deoD_1, deoD_2.
  ATP <=> dATP. ATP + Formate <=> dATP + CO2 + H2O (R11634, EC 1.1.98.6). Catalysed by ribonucleoside-triphosphate reductase (formate): nrdD.
  Methanesulfonic acid <=> Sulfite. Methanesulfonic acid + Reduced FMN + Oxygen <=> FMN + Sulfite + H2O + Formaldehyde (R10206, EC 1.14.14.34, 1.14.14.5). Catalysed by FMN reductase: PUR_04100; alkanesulfonate monooxygenase: ssuD (PUR_36050).
  L-Methionine <=> Methanethiol. L-Methionine + H2O <=> Methanethiol + Ammonia + 2-Oxobutanoate (R00654, EC 4.4.1.11). Catalysed by methionine-gamma-lyase: megL (PUR_10940).
  Cob(I)yrinate a,c diamide <=> Adenosyl cobyrinate a,c diamide. Cob(I)yrinate a,c diamide + ATP <=> Adenosyl cobyrinate a,c diamide + Triphosphate (R05220, EC 2.5.1.17). Catalysed by cob(I)alamin adenosyltransferase: PUR_17920; cob(I)alamin adenosyltransferase: PUR_19830.
  1-(5'-Phosphoribosyl)-5-amino-4-imidazolecarboxamide <=> 5-Amino-4-imidazolecarboxyamide. 1-(5'-Phosphoribosyl)-5-amino-4-imidazolecarboxamide + Diphosphate <=> 5-Amino-4-imidazolecarboxyamide + 5-Phospho-alpha-D-ribose 1-diphosphate (R04378, EC 2.4.2.7). Catalysed by adenine phosphoribosyltransferase: PUR_38940.
  Inosine <=> Hypoxanthine. Inosine + H2O <=> Hypoxanthine + D-Ribose (R01770, EC 3.2.2.2). Catalysed by inosine/uridine nucleosidase: PUR_13000.
  Hypoxanthine <=> Adenine. Adenine + H2O <=> Hypoxanthine + Ammonia (R01244, EC 3.5.4.2). Catalysed by adenine deaminase: ade (PUR_14210).
  Hypoxanthine <=> Deoxyinosine. Deoxyinosine + Orthophosphate <=> Hypoxanthine + 2-Deoxy-D-ribose 1-phosphate (R02748, EC 2.4.2.1). Catalysed by purine-nucleoside phosphorylase: deoD_1, deoD_2.
  IMP <=> Hypoxanthine. IMP + Diphosphate <=> Hypoxanthine + 5-Phospho-alpha-D-ribose 1-diphosphate (R01132, EC 2.4.2.8). Catalysed by hypoxanthine phosphoribosyltransferase: PUR_00560.
  Dimethylallyl diphosphate <=> tRNA containing 6-isopentenyladenosine. Dimethylallyl diphosphate + tRNA adenine <=> Diphosphate + tRNA containing 6-isopentenyladenosine (R01122, EC 2.5.1.75). Catalysed by tRNA dimethylallyltransferase: miaA (PUR_29710).
  3-Methyl-2-oxobutanoic acid <=> L-Valine. L-Valine + H2O + NAD+ <=> 3-Methyl-2-oxobutanoic acid + Ammonia + NADH + H+ (R01434, EC 1.4.1.9). Catalysed by leucine dehydrogenase: ldh_1 (PUR_10050).
  3-Methyl-2-oxobutanoic acid <=> [Dihydrolipoyllysine-residue (2-methylpropanoyl)transferase] S-(2-methylpropanoyl)dihydrolipoyllysine. 3-Methyl-2-oxobutanoic acid + Enzyme N6-(lipoyl)lysine <=> [Dihydrolipoyllysine-residue (2-methylpropanoyl)transferase] S-(2-methylpropanoyl)dihydrolipoyllysine + CO2 (R01701, EC 1.2.4.4). Catalysed by 2-oxoisovalerate dehydrogenase E1 component subunit alpha: PUR_34680; 2-oxoisovalerate dehydrogenase E1 component subunit beta: bfmbAb.
  2-Oxobutanoate <=> Propanoyl-CoA. 2 Oxidized ferredoxin + 2-Oxobutanoate + CoA <=> 2 Reduced ferredoxin + Propanoyl-CoA + CO2 + 2 H+ (R01199, EC 1.2.7.1). Catalysed by pyruvate ferredoxin oxidoreductase alpha subunit: PUR_25390; pyruvate ferredoxin oxidoreductase beta subunit: PUR_25400; pyruvate ferredoxin oxidoreductase gamma subunit: PUR_25370.
  2-Oxobutanoate <=> Propanoyl-CoA. 2-Oxobutanoate + CoA <=> Propanoyl-CoA + Formate (R06987, EC 2.3.1.54). Catalysed by formate C-acetyltransferase: pflB.
  2-Oxobutanoate <=> 2-(alpha-Hydroxypropyl)thiamine diphosphate. 2-Oxobutanoate + Thiamin diphosphate <=> 2-(alpha-Hydroxypropyl)thiamine diphosphate + CO2 (R10996, EC 1.2.4.4). Catalysed by 2-oxoisovalerate dehydrogenase E1 component subunit alpha: PUR_34680; 2-oxoisovalerate dehydrogenase E1 component subunit beta: bfmbAb.
  2-(alpha-Hydroxypropyl)thiamine diphosphate <=> Enzyme N6-(S-propyldihydrolipoyl)lysine. 2-(alpha-Hydroxypropyl)thiamine diphosphate + Enzyme N6-(lipoyl)lysine <=> Enzyme N6-(S-propyldihydrolipoyl)lysine + Thiamin diphosphate (R10997, EC 1.2.4.4). Catalysed by 2-oxoisovalerate dehydrogenase E1 component subunit alpha: PUR_34680; 2-oxoisovalerate dehydrogenase E1 component subunit beta: bfmbAb.
  (S)-3-Methyl-2-oxopentanoic acid <=> L-Isoleucine. L-Isoleucine + NAD+ + H2O <=> (S)-3-Methyl-2-oxopentanoic acid + Ammonia + NADH + H+ (R02196, EC 1.4.1.9). Catalysed by leucine dehydrogenase: ldh_1.
  (S)-3-Methyl-2-oxopentanoic acid <=> [Dihydrolipoyllysine-residue (2-methylpropanoyl)transferase] S-(2-methylbutanoyl)dihydrolipoyllysine. (S)-3-Methyl-2-oxopentanoic acid + Enzyme N6-(lipoyl)lysine <=> [Dihydrolipoyllysine-residue (2-methylpropanoyl)transferase] S-(2-methylbutanoyl)dihydrolipoyllysine + CO2 (R04225, EC 1.2.4.4). Catalysed by 2-oxoisovalerate dehydrogenase E1 component subunit alpha: PUR_34680; 2-oxoisovalerate dehydrogenase E1 component subunit beta: bfmbAb.
  (S)-3-Methyl-2-oxopentanoic acid <=> (S)-2-Methylbutanoyl-CoA. (S)-3-Methyl-2-oxopentanoic acid + CoA + 2 Oxidized ferredoxin <=> (S)-2-Methylbutanoyl-CoA + CO2 + 2 Reduced ferredoxin + H+ (R08567, EC 1.2.7.7). Catalysed by 2-oxoisovalerate ferredoxin oxidoreductase delta subunit: vorD (PUR_25380).
  (S)-2-Methylbutanoyl-CoA <=> [Dihydrolipoyllysine-residue (2-methylpropanoyl)transferase] S-(2-methylbutanoyl)dihydrolipoyllysine. (S)-2-Methylbutanoyl-CoA + Enzyme N6-(dihydrolipoyl)lysine <=> CoA + [Dihydrolipoyllysine-residue (2-methylpropanoyl)transferase] S-(2-methylbutanoyl)dihydrolipoyllysine (R03174, EC 2.3.1.168). Catalysed by 2-oxoisovalerate dehydrogenase E2 component (dihydrolipoyl transacylase): PUR_34640.
  D-Fructose <=> D-Fructose 6-phosphate. ATP + D-Fructose <=> ADP + D-Fructose 6-phosphate (R00760, EC 2.7.1.4). Catalysed by fructokinase: ydjE (PUR_04300), gmuE (PUR_17960).
  D-Fructose 1-phosphate <=> Glycerone phosphate. D-Fructose 1-phosphate <=> Glycerone phosphate + D-Glyceraldehyde (R02568, EC 4.1.2.13). Catalysed by fructose-bisphosphate aldolase, class II: PUR_01110.
  D-Fructose 1-phosphate <=> D-Fructose 1,6-bisphosphate. ATP + D-Fructose 1-phosphate <=> ADP + D-Fructose 1,6-bisphosphate (R13203, EC 2.7.1.56). Catalysed by 1-phosphofructokinase: fruB (PUR_12270).
  D-Mannose <=> D-Mannose 6-phosphate. Protein N(pi)-phospho-L-histidine + D-Mannose <=> Protein histidine + D-Mannose 6-phosphate (R02630, EC 2.7.1.191). Catalysed by mannose PTS system EIIA component: PUR_20400; mannose PTS system EIIAB component: PUR_20410; mannose PTS system EIID component: PUR_05090, gptB (PUR_20430).
  alpha-D-Glucose <=> beta-D-Glucose (R01602, EC 5.1.3.3). Catalysed by aldose 1-epimerase: PUR_24260, galM.
  beta-D-Glucose <=> beta-D-Glucose 6-phosphate. ATP + beta-D-Glucose <=> ADP + beta-D-Glucose 6-phosphate (R01600, EC 2.7.1.2). Catalysed by glucokinase: glcK.
  alpha-D-Glucose 6-phosphate <=> alpha-D-Glucose. Protein N(pi)-phospho-L-histidine + D-Glucose <=> Protein histidine + alpha-D-Glucose 6-phosphate (R02738, EC 2.7.1.199). Catalysed by sugar PTS system EIIA component: PUR_04310, crr (PUR_40460); glucose PTS system EIICBA or EIICB component: ptsG (PUR_17700), gamP (PUR_23550).
  CTP <=> CMP. CTP + H2O <=> CMP + Diphosphate (R00515, EC 3.6.1.-). Catalysed by nucleoside triphosphate pyrophosphatase: PUR_39330.
  CMP <=> Cytidine. CMP + H2O <=> Cytidine + Orthophosphate (R00511, EC 3.1.3.5). Catalysed by 2',3'-cyclic-nucleotide 2'-phosphodiesterase / 3'-nucleotidase / 5'-nucleotidase: yfkN.
  Cytidine <=> Uridine. Cytidine + H2O <=> Uridine + Ammonia (R01878, EC 3.5.4.5). Catalysed by cytidine deaminase: cdd (PUR_37160).
  Uridine <=> Uracil. Uridine + H2O <=> Uracil + D-Ribose (R01080, EC 3.2.2.3). Catalysed by pyrimidine-specific ribonucleoside hydrolase: rihA (PUR_14700); inosine/uridine nucleosidase: PUR_13000.
  Cytidine <=> Cytosine. Cytidine + H2O <=> Cytosine + D-Ribose (R02137, EC 3.2.2.8). Catalysed by pyrimidine-specific ribonucleoside hydrolase: rihA.
  Cytidine <=> Cytosine. Cytidine + Orthophosphate <=> Cytosine + alpha-D-Ribose 1-phosphate (R02296, EC 2.4.2.2). Catalysed by pyrimidine-nucleoside phosphorylase: pdp; purine/pyrimidine-nucleoside phosphorylase: PUR_12850.
  CMP <=> Cytidine. ATP + Cytidine <=> ADP + CMP (R00513, EC 2.7.1.48). Catalysed by uridine kinase: udk (PUR_02430).
  CMP <=> Cytidine. UTP + Cytidine <=> UDP + CMP (R00516). Catalysed by uridine kinase: udk.
  CMP <=> Cytidine. GTP + Cytidine <=> GDP + CMP (R00517, EC 2.7.1.48). Catalysed by uridine kinase: udk.
  CMP <=> Cytidine. dATP + Cytidine <=> dADP + CMP (R01548). Catalysed by uridine kinase: udk.
  CMP <=> Cytidine. dGTP + Cytidine <=> dGDP + CMP (R02091). Catalysed by uridine kinase: udk.
  CMP <=> Cytidine. dCTP + Cytidine <=> dCDP + CMP (R02371). Catalysed by uridine kinase: udk.
  CMP <=> Cytidine. dUTP + Cytidine <=> dUDP + CMP (R02372). Catalysed by uridine kinase: udk.
  CDP <=> CMP. ATP + CMP <=> ADP + CDP (R00512, EC 2.7.4.25). Catalysed by CMP/dCMP kinase: cmk (PUR_33670).
  dUDP <=> dUMP. ATP + dUMP <=> ADP + dUDP (R02098, EC 2.7.4.9). Catalysed by dTMP kinase: tmk.
  dUMP <=> dCMP. dCMP + H2O <=> dUMP + Ammonia (R01663, EC 3.5.4.12). Catalysed by dCMP deaminase: PUR_37870.
  dUTP <=> UTP. UTP + Formate <=> dUTP + CO2 + H2O (R11635, EC 1.1.98.6). Catalysed by ribonucleoside-triphosphate reductase (formate): nrdD.
  CTP <=> dCTP. CTP + Formate <=> dCTP + CO2 + H2O (R11636, EC 1.1.98.6). Catalysed by ribonucleoside-triphosphate reductase (formate): nrdD.
  L-Serine <=> Dehydroalanine. L-Serine <=> Dehydroalanine + H2O (R00590, EC 4.3.1.17). Catalysed by L-serine dehydratase: sdaAB, PUR_04030.
  L-Serine <=> 5,10-Methylenetetrahydromethanopterin. L-Serine + 5,6,7,8-Tetrahydromethanopterin <=> 5,10-Methylenetetrahydromethanopterin + Glycine + H2O (R09099, EC 2.1.2.1). Catalysed by glycine hydroxymethyltransferase: glyA.
  Chitobiose <=> N-Acetyl-D-glucosamine. Chitobiose + H2O <=> 2 N-Acetyl-D-glucosamine (R00022, EC 3.2.1.52). Catalysed by beta-N-acetylhexosaminidase: PUR_16580.
  Uroporphyrinogen I <=> Coproporphyrinogen I. Uroporphyrinogen I <=> Coproporphyrinogen I + 4 CO2 (R04972, EC 4.1.1.37). Catalysed by uroporphyrinogen decarboxylase: hemE.
  Heme <=> Heme O. Heme + H2O + trans,trans-Farnesyl diphosphate <=> Heme O + Diphosphate (R07411, EC 2.5.1.141). Catalysed by heme o synthase: ctaB1 (PUR_42580).
  Heme O <=> Heme A. Heme O + H2O + 2 Acceptor <=> Heme A + 2 Reduced acceptor (R07412, EC 1.17.99.9). Catalysed by heme a synthase: ctaA (PUR_42460).
  Hydroxyproline <=> L-1-Pyrroline-3-hydroxy-5-carboxylate. Hydroxyproline + NAD+ <=> L-1-Pyrroline-3-hydroxy-5-carboxylate + NADH + H+ (R03291, EC 1.5.1.2). Catalysed by pyrroline-5-carboxylate reductase: proC1, proC_1.
  Hydroxyproline <=> L-1-Pyrroline-3-hydroxy-5-carboxylate. Hydroxyproline + NADP+ <=> L-1-Pyrroline-3-hydroxy-5-carboxylate + NADPH + H+ (R03293, EC 1.5.1.2). Catalysed by pyrroline-5-carboxylate reductase: proC1, proC_1.
  alpha-D-Ribose 1-phosphate <=> D-Ribose 5-phosphate (R01057, EC 5.4.2.2, 5.4.2.7). Catalysed by phosphoglucomutase: manB; phosphopentomutase: deoB (PUR_34490).
  UMP <=> UTP. UTP + H2O <=> UMP + Diphosphate (R00662, EC 3.6.1.-). Catalysed by nucleoside triphosphate pyrophosphatase: PUR_39330.
  UMP <=> Uridine. UMP + H2O <=> Uridine + Orthophosphate (R00963, EC 3.1.3.5). Catalysed by 2',3'-cyclic-nucleotide 2'-phosphodiesterase / 3'-nucleotidase / 5'-nucleotidase: yfkN.
  UMP <=> Uracil. UMP + Diphosphate <=> Uracil + 5-Phospho-alpha-D-ribose 1-diphosphate (R00966, EC 2.4.2.9). Catalysed by uracil phosphoribosyltransferase: upp (PUR_48170); pyrimidine operon attenuation protein / uracil phosphoribosyltransferase: pyrR (PUR_36410).
  UMP <=> Uridine. UTP + Uridine <=> UDP + UMP (R00967). Catalysed by uridine kinase: udk.
  UMP <=> Uridine. GTP + Uridine <=> GDP + UMP (R00968, EC 2.7.1.48). Catalysed by uridine kinase: udk.
  UMP <=> Uridine. ITP + Uridine <=> IDP + UMP (R00970). Catalysed by uridine kinase: udk.
  UMP <=> Uridine. dGTP + Uridine <=> dGDP + UMP (R01880). Catalysed by uridine kinase: udk.
  UMP <=> Uridine. dTTP + Uridine <=> dTDP + UMP (R02097). Catalysed by uridine kinase: udk.
  UMP <=> Uridine. dCTP + Uridine <=> dCDP + UMP (R02327). Catalysed by uridine kinase: udk.
  UMP <=> Uridine. dUTP + Uridine <=> dUDP + UMP (R02332). Catalysed by uridine kinase: udk.
  Thiamin diphosphate <=> Thiamin monophosphate. Thiamin diphosphate + H2O <=> Thiamin monophosphate + Orthophosphate (R00615, EC 3.6.1.-). Catalysed by ribosome biogenesis GTPase / thiamine phosphate phosphatase: rsgA, PUR_29880.
  Thiamin diphosphate <=> Thiamin triphosphate. Thiamin diphosphate + ADP <=> Thiamin triphosphate + AMP (R11319, EC 2.7.4.3). Catalysed by adenylate kinase: adk.
  Inositol 1-phosphate <=> myo-Inositol. Inositol 1-phosphate + H2O <=> myo-Inositol + Orthophosphate (R01185, EC 3.1.3.25). Catalysed by myo-inositol-1(or 4)-monophosphatase: PUR_06610.
  myo-Inositol <=> 2,4,6/3,5-Pentahydroxycyclohexanone. myo-Inositol + NAD+ <=> 2,4,6/3,5-Pentahydroxycyclohexanone + NADH + H+ (R01183, EC 1.1.1.18). Catalysed by myo-inositol 2-dehydrogenase / D-chiro-inositol 1-dehydrogenase: PUR_48780.
  Links Menaquinol and Menaquinone. 2 Menaquinol + Oxygen + n H+ <=> 2 Menaquinone + 2 H2O + n H+ (R09492, EC 7.1.1.5). Catalysed by cytochrome aa3-600 menaquinol oxidase subunit II: qoxA (PUR_09830); cytochrome aa3-600 menaquinol oxidase subunit III: PUR_09810; cytochrome aa3-600 menaquinol oxidase subunit IV: PUR_09800.
  2-Polyprenyl-6-methoxy-1,4-benzoquinone <=> 2-Polyprenyl-3-methyl-6-methoxy-1,4-benzoquinone. 2-Polyprenyl-6-methoxy-1,4-benzoquinone + S-Adenosyl-L-methionine <=> 2-Polyprenyl-3-methyl-6-methoxy-1,4-benzoquinone + S-Adenosyl-L-homocysteine (R08774). Catalysed by demethylmenaquinone methyltransferase / 2-methoxy-6-polyprenyl-1,4-benzoquinol methylase: menG.
  Links Ubiquinol and Ubiquinone. 2 Ubiquinol + Oxygen + 4 H+ <=> 2 Ubiquinone + 2 H2O + 4 H+ (R11325, EC 7.1.1.7). Catalysed by cytochrome bd ubiquinol oxidase subunit I: cydA (PUR_50850); cytochrome bd ubiquinol oxidase subunit II: cydB (PUR_50840).
  meso-2,6-Diaminoheptanedioate <=> UDP-N-acetylmuramoyl-L-alanyl-gamma-D-glutamyl-meso-2,6-diaminopimelate. ATP + UDP-N-acetylmuramoyl-L-alanyl-D-glutamate + meso-2,6-Diaminoheptanedioate <=> ADP + Orthophosphate + UDP-N-acetylmuramoyl-L-alanyl-gamma-D-glutamyl-meso-2,6-diaminopimelate (R02788, EC 6.3.2.13). Catalysed by UDP-N-acetylmuramoyl-L-alanyl-D-glutamate--2,6-diaminopimelate ligase: murE (PUR_36670).
  UDP-N-acetylmuramoyl-L-alanyl-gamma-D-glutamyl-meso-2,6-diaminopimelate <=> UDP-N-acetylmuramoyl-L-alanyl-D-glutamyl-6-carboxy-L-lysyl-D-alanyl-D-alanine. ATP + UDP-N-acetylmuramoyl-L-alanyl-gamma-D-glutamyl-meso-2,6-diaminopimelate + D-Alanyl-D-alanine <=> ADP + Orthophosphate + UDP-N-acetylmuramoyl-L-alanyl-D-glutamyl-6-carboxy-L-lysyl-D-alanyl-D-alanine (R04617, EC 6.3.2.10). Catalysed by UDP-N-acetylmuramoyl-tripeptide--D-alanyl-D-alanine ligase: murF (PUR_36660).
  UDP-N-acetylmuramoyl-L-alanyl-D-glutamyl-6-carboxy-L-lysyl-D-alanyl-D-alanine <=> Undecaprenyl-diphospho-N-acetylmuramoyl-L-alanyl-D-glutamyl-meso-2,6-diaminopimeloyl-D-alanyl-D-alanine. UDP-N-acetylmuramoyl-L-alanyl-D-glutamyl-6-carboxy-L-lysyl-D-alanyl-D-alanine + di-trans,poly-cis-Undecaprenyl phosphate <=> UMP + Undecaprenyl-diphospho-N-acetylmuramoyl-L-alanyl-D-glutamyl-meso-2,6-diaminopimeloyl-D-alanyl-D-alanine (R05630, EC 2.7.8.13). Catalysed by phospho-N-acetylmuramoyl-pentapeptide-transferase: mraY (PUR_36650).
  Undecaprenyl-diphospho-N-acetylmuramoyl-L-alanyl-D-glutamyl-meso-2,6-diaminopimeloyl-D-alanyl-D-alanine <=> Undecaprenyl-diphospho-N-acetylmuramoyl-(N-acetylglucosamine)-L-alanyl-D-glutamyl-meso-2,6-diaminopimeloyl-D-alanyl-D-alanine. Undecaprenyl-diphospho-N-acetylmuramoyl-L-alanyl-D-glutamyl-meso-2,6-diaminopimeloyl-D-alanyl-D-alanine + UDP-N-acetyl-alpha-D-glucosamine <=> Undecaprenyl-diphospho-N-acetylmuramoyl-(N-acetylglucosamine)-L-alanyl-D-glutamyl-meso-2,6-diaminopimeloyl-D-alanyl-D-alanine + UDP (R05032, EC 2.4.1.227). Catalysed by UDP-N-acetylglucosamine--N-acetylmuramyl-(pentapeptide) pyrophosphoryl-undecaprenol N-acetylglucosamine transferase: murG2 (PUR_34220), murG (PUR_36620).
  Sucrose <=> D-Glucose + D-Fructose. Sucrose + H2O <=> D-Fructose + D-Glucose (R00801, EC 3.2.1.20). Catalysed by alpha-glucosidase: PUR_48840.
  D-Glucose <=> Sucrose. D-Glucose + Levan <=> Sucrose + Levan (R05140, EC 2.4.1.10). Catalysed by levansucrase: sacB_1 (PUR_31970), sacB_2 (PUR_31980).
  alpha,alpha'-Trehalose 6-phosphate <=> D-Glucose. H2O + alpha,alpha'-Trehalose 6-phosphate <=> D-Glucose + D-Glucose 6-phosphate (R00837, EC 3.2.1.122). Catalysed by maltose-6'-phosphate glucosidase: glvA1 (PUR_40480).
  Cellobiose <=> D-Glucose. Cellobiose + H2O <=> 2 D-Glucose (R00306, EC 3.2.1.21). Catalysed by beta-glucosidase: PUR_17550.
  Cellodextrin <=> Cellobiose. Cellodextrin + (n-2) H2O <=> (n-2) D-Glucose + Cellobiose (R02887, EC 3.2.1.21). Catalysed by beta-glucosidase: PUR_17550.
  beta-D-Glucoside <=> D-Glucose. beta-D-Glucoside + H2O <=> D-Glucose + ROH (R03527, EC 3.2.1.21). Catalysed by beta-glucosidase: PUR_17550.
  L-Lyxonate <=> 2-Dehydro-3-deoxy-L-arabinonate. L-Lyxonate <=> 2-Dehydro-3-deoxy-L-arabinonate + H2O (R12761, EC 4.2.1.176). Catalysed by L-lyxonate dehydratase: PUR_43700.
  L-Arabinose <=> L-Ribulose (R01761, EC 5.3.1.4). Catalysed by L-arabinose isomerase: araA (PUR_15020).
  O-Succinyl-L-homoserine <=> 2-Oxobutanoate. O-Succinyl-L-homoserine + H2O <=> 2-Oxobutanoate + Succinate + Ammonia (R00999, EC 2.5.1.48). Catalysed by cystathionine gamma-synthase: PUR_18000.
  O-Succinyl-L-homoserine <=> L-Homocysteine. O-Succinyl-L-homoserine + Hydrogen sulfide <=> L-Homocysteine + Succinate (R01288, EC 2.5.1.48). Catalysed by cystathionine gamma-synthase: PUR_18000.
  3-Hydroxyanthranilate <=> Cinnavalininate. 2 3-Hydroxyanthranilate + 4 Oxygen <=> Cinnavalininate + 2 Superoxide + 2 Hydrogen peroxide + 2 H+ (R02670, EC 1.11.1.6). Catalysed by catalase: katA (PUR_09290).
  Nicotinate D-ribonucleotide <=> Nicotinate. Nicotinate D-ribonucleotide + Diphosphate + ADP + Orthophosphate <=> Nicotinate + 5-Phospho-alpha-D-ribose 1-diphosphate + ATP + H2O + H+ (R01724, EC 6.3.4.21). Catalysed by nicotinate phosphoribosyltransferase: PUR_30170.
  Nicotinate D-ribonucleotide <=> Deamino-NAD+. Deamino-NAD+ + H2O <=> AMP + Nicotinate D-ribonucleotide (R03004, EC 3.6.1.22). Catalysed by NAD+ diphosphatase: PUR_50120.
  Nicotinate D-ribonucleotide <=> Nicotinate D-ribonucleoside. Nicotinate D-ribonucleotide + H2O <=> Nicotinate D-ribonucleoside + Orthophosphate (R03346, EC 3.1.3.5). Catalysed by 2',3'-cyclic-nucleotide 2'-phosphodiesterase / 3'-nucleotidase / 5'-nucleotidase: yfkN.
  Nicotinate D-ribonucleoside <=> Nicotinate. Nicotinate D-ribonucleoside + Orthophosphate <=> Nicotinate + alpha-D-Ribose 1-phosphate + H+ (R02295, EC 2.4.2.1). Catalysed by purine-nucleoside phosphorylase: deoD_1, deoD_2.
  NAD+ <=> NADP+. ATP + NAD+ <=> ADP + NADP+ (R00104, EC 2.7.1.23). Catalysed by NAD+ kinase: ppnKA (PUR_42720).
  NAD+ <=> Nicotinamide. NAD+ + Histone N6-acetyl-L-lysine + H2O <=> Nicotinamide + Histone-L-lysine + O-Acetyl-ADP-ribose + H+ (R10633, EC 2.3.1.286). Catalysed by NAD-dependent protein deacetylase/lipoamidase: sir2 (PUR_17600).
  NAD+ <=> Nicotinamide. NAD+ + Protein N6-acetyl-L-lysine + H2O <=> Nicotinamide + Protein lysine + O-Acetyl-ADP-ribose + H+ (R10634, EC 2.3.1.286). Catalysed by NAD-dependent protein deacetylase/lipoamidase: sir2.
  dGDP <=> dGTP. dGTP + Pyruvate <=> dGDP + Phosphoenolpyruvate (R01858, EC 2.7.1.40). Catalysed by pyruvate kinase: pyk_1, pyk_2.
  dGDP <=> dGMP. ATP + dGMP <=> ADP + dGDP (R02090, EC 2.7.4.8). Catalysed by guanylate kinase: gmk_1, gmk_2.
  dCDP <=> dCMP. ATP + dCMP <=> ADP + dCDP (R01665, EC 2.7.4.25). Catalysed by CMP/dCMP kinase: cmk.
  4-Methyl-2-oxopentanoate <=> L-Leucine. L-Leucine + H2O + NAD+ <=> 4-Methyl-2-oxopentanoate + Ammonia + NADH + H+ (R01088, EC 1.4.1.9). Catalysed by leucine dehydrogenase: ldh_1.
  Links Enzyme N6-(lipoyl)lysine + 4-Methyl-2-oxopentanoate and [Dihydrolipoyllysine-residue (2-methylpropanoyl)transferase] S-(3-methylbutanoyl)dihydrolipoyllysine. 4-Methyl-2-oxopentanoate + Enzyme N6-(lipoyl)lysine <=> [Dihydrolipoyllysine-residue (2-methylpropanoyl)transferase] S-(3-methylbutanoyl)dihydrolipoyllysine + CO2 (R01702, EC 1.2.4.4). Catalysed by 2-oxoisovalerate dehydrogenase E1 component subunit alpha: PUR_34680; 2-oxoisovalerate dehydrogenase E1 component subunit beta: bfmbAb.
  4-Methyl-2-oxopentanoate <=> 3-Methylbutanoyl-CoA. 4-Methyl-2-oxopentanoate + CoA + 2 Oxidized ferredoxin <=> 3-Methylbutanoyl-CoA + CO2 + 2 Reduced ferredoxin + H+ (R08566, EC 1.2.7.7). Catalysed by 2-oxoisovalerate ferredoxin oxidoreductase delta subunit: vorD.
  1,4-beta-D-Mannan <=> D-Mannose. 1,4-beta-D-Mannan + (n-1) H2O <=> n D-Mannose (R01332, EC 3.2.1.78). Catalysed by mannan endo-1,4-beta-mannosidase: PUR_10330.
  L-Alanine <=> Pyruvate. L-Alanine + NAD+ + H2O <=> Pyruvate + Ammonia + NADH + H+ (R00396, EC 1.4.1.1). Catalysed by alanine dehydrogenase: ald_1 (PUR_02460), ald_2 (PUR_12400).
  L-Alanine <=> D-Alanine (R00401, EC 5.1.1.1). Catalysed by alanine racemase: PUR_12170.
  Formate <=> CO2. Formate + NAD+ <=> H+ + CO2 + NADH (R00519, EC 1.17.1.9). Catalysed by formate dehydrogenase subunit gamma: PUR_43570.
  Indole <=> L-Tryptophan. L-Serine + Indole <=> L-Tryptophan + H2O (R00674, EC 4.2.1.20). Catalysed by tryptophan synthase alpha chain: trpA.
  D-Gluconic acid <=> 6-Phospho-D-gluconate. ATP + D-Gluconic acid <=> ADP + 6-Phospho-D-gluconate (R01737, EC 2.7.1.12). Catalysed by gluconokinase: PUR_01290, gntK (PUR_50740).
  2-Dehydro-3-deoxy-D-gluconate <=> (4S)-4,6-Dihydroxy-2,5-dioxohexanoate. 2-Dehydro-3-deoxy-D-gluconate + NAD+ <=> (4S)-4,6-Dihydroxy-2,5-dioxohexanoate + NADH + H+ (R01542, EC 1.1.1.127). Catalysed by 2-dehydro-3-deoxy-D-gluconate 5-dehydrogenase: PUR_22590.
  O-Phospho-L-serine <=> L-Cysteine. O-Phospho-L-serine + Hydrogen sulfide <=> L-Cysteine + Orthophosphate (R07274, EC 2.5.1.47). Catalysed by cysteine synthase: cysK_1, PUR_12440, cysK_2, PUR_25410, cysK_3.
  Thymine <=> Thymidine. Thymidine + Orthophosphate <=> Thymine + 2-Deoxy-D-ribose 1-phosphate (R01570, EC 2.4.2.2). Catalysed by pyrimidine-nucleoside phosphorylase: pdp; purine/pyrimidine-nucleoside phosphorylase: PUR_12850.
  Thymidine <=> dTMP. ATP + Thymidine <=> ADP + dTMP (R01567, EC 2.7.1.21). Catalysed by thymidine kinase: tdk (PUR_34760).
  dTTP <=> dTMP. dTTP + H2O <=> dTMP + Diphosphate (R11323, EC 3.6.1.-). Catalysed by nucleoside triphosphate pyrophosphatase: PUR_39330.
  Thymidine <=> dTMP. dTMP + H2O <=> Thymidine + Orthophosphate (R01569, EC 3.1.3.5). Catalysed by 2',3'-cyclic-nucleotide 2'-phosphodiesterase / 3'-nucleotidase / 5'-nucleotidase: yfkN.
  Biotin <=> Biotinyl-5'-AMP. ATP + Biotin <=> Diphosphate + Biotinyl-5'-AMP (R01074, EC 6.3.4.15). Catalysed by BirA family transcriptional regulator, biotin operon repressor / biotin---[acetyl-CoA-carboxylase] ligase: PUR_33110.
  Biotinyl-5'-AMP <=> Holo-[carboxylase]. Biotinyl-5'-AMP + Apo-[carboxylase] <=> AMP + Holo-[carboxylase] (R05145, EC 6.3.4.15). Catalysed by BirA family transcriptional regulator, biotin operon repressor / biotin---[acetyl-CoA-carboxylase] ligase: PUR_33110.
  Allantoate <=> (S)-Ureidoglycine. Allantoate + H2O <=> (S)-Ureidoglycine + Ammonia + CO2 (R02423, EC 3.5.3.9). Catalysed by allantoate deiminase: allC (PUR_14190).
  Urea <=> HCO3-. Urea + 2 H2O <=> HCO3- + 2 Ammonia (R13420, EC 3.5.1.5). Catalysed by urease subunit alpha: ureC (PUR_04960); urease subunit beta: PUR_04950; urease subunit gamma: ureA (PUR_04940).
  HCO3- <=> CO2. HCO3- + H+ <=> CO2 + H2O (R10092, EC 4.2.1.1). Catalysed by carbonic anhydrase: PUR_31700; carbonic anhydrase: PUR_20360.
  Starch <=> Dextrin. Starch <=> Dextrin + Maltose (R02112, EC 3.2.1.1). Catalysed by alpha-amylase: PUR_44110, amy (PUR_49240).
  Maltodextrin <=> Maltose. Maltodextrin + H2O <=> Maltose (R11262, EC 3.2.1.1). Catalysed by alpha-amylase: PUR_44110, amy.
  Maltose <=> D-Glucose. Maltose + H2O <=> 2 D-Glucose (R00028, EC 3.2.1.20). Catalysed by alpha-glucosidase: PUR_48840.
  Maltose <=> D-Glucose. Maltose + Orthophosphate <=> D-Glucose + beta-D-Glucose 1-phosphate (R01555, EC 2.4.1.8). Catalysed by maltose phosphorylase: PUR_18420.
  S-Adenosyl-L-homocysteine <=> S-Inosyl-L-homocysteine. S-Adenosyl-L-homocysteine + H2O <=> S-Inosyl-L-homocysteine + Ammonia (R00193, EC 3.5.4.28). Catalysed by 5-methylthioadenosine/S-adenosylhomocysteine deaminase: mtaD_1, mtaD_2, mtaD_3, mtaD_4.
  4a-Hydroxytetrahydrobiopterin <=> Dihydrobiopterin. 4a-Hydroxytetrahydrobiopterin <=> Dihydrobiopterin + H2O (R04734, EC 4.2.1.96). Catalysed by 4a-hydroxytetrahydrobiopterin dehydratase: PUR_00900.
  Tetrahydrobiopterin <=> 7,8-Dihydrobiopterin. Tetrahydrobiopterin + NADP+ <=> 7,8-Dihydrobiopterin + NADPH + H+ (R11765, EC 1.5.1.3). Catalysed by dihydrofolate reductase: PUR_29290.
  Naringenin <=> Naringenin 7-O-beta-D-glucoside. Naringenin 7-O-beta-D-glucoside + H2O <=> Naringenin + beta-D-Glucose (R13081, EC 3.2.1.21). Catalysed by beta-glucosidase: PUR_17550.
  (2R)-3-Sulfolactate <=> Pyruvate. (2R)-3-Sulfolactate <=> Pyruvate + HSO3- (R07633, EC 4.4.1.24). Catalysed by (2R)-sulfolactate sulfo-lyase subunit alpha: PUR_41340; (2R)-sulfolactate sulfo-lyase subunit beta: PUR_41330.
  (S)-4-Hydroxymandelonitrile <=> Dhurrin. Dhurrin + H2O <=> (S)-4-Hydroxymandelonitrile + beta-D-Glucose (R10035, EC 3.2.1.21). Catalysed by beta-glucosidase: PUR_17550.
  Reduced FMN <=> FMN. Reduced FMN + NADP+ <=> FMN + NADPH + H+ (R05706, EC 1.5.1.38, 1.5.1.39). Catalysed by FMN reductase: PUR_04100; FMN reductase [NAD(P)H]: PUR_20520.
  Reduced FMN <=> Prenylated FMNH2. Dimethylallyl phosphate + Reduced FMN <=> Prenylated FMNH2 + Orthophosphate (R11225, EC 2.5.1.129). Catalysed by flavin prenyltransferase: ubiX.
  L-Ribulose 5-phosphate <=> L-Ribulose. ATP + L-Ribulose <=> ADP + L-Ribulose 5-phosphate (R02439, EC 2.7.1.16). Catalysed by L-ribulokinase: araB.
  S-(Hydroxymethyl)glutathione <=> S-Formylglutathione. S-(Hydroxymethyl)glutathione + NAD+ <=> S-Formylglutathione + NADH + H+ (R06983, EC 1.1.1.284). Catalysed by S-(hydroxymethyl)glutathione dehydrogenase / alcohol dehydrogenase: adhB.
  Molybdoenzyme molybdenum cofactor <=> Cytidylyl molybdenum cofactor. Molybdoenzyme molybdenum cofactor + CTP <=> Cytidylyl molybdenum cofactor + Diphosphate (R11582, EC 2.7.7.76). Catalysed by molybdenum cofactor cytidylyltransferase: PUR_14070.
  5-Oxoproline <=> L-Glutamate. ATP + 5-Oxoproline + 2 H2O <=> ADP + Orthophosphate + L-Glutamate (R00251, EC 3.5.2.9). Catalysed by 5-oxoprolinase (ATP-hydrolysing) subunit A: ycsF (PUR_22680).
  Propanoate <=> Propanoyl-CoA. ATP + Propanoate + CoA <=> AMP + Diphosphate + Propanoyl-CoA (R00925, EC 6.2.1.1). Catalysed by acetyl-CoA synthetase: acsA_1, acsA_2.
